Arginine and proline metabolism in Mus musculus
Subsystem of iMM1415 (opencobra/m_model_collection), a genome-scale metabolic model of Mus musculus. It holds 42 reactions and 41 genes.
The model file names no subsystems; reactions are grouped by the subsystem or pathway that their identifiers have in BiGG, VMH, KEGG or MetaCyc, so a group may be only a fragment of its pathway.

reaction | equation | compartment | EC | gene rule | PMID
Acetylornithine deacetylase | N2-Acetyl-L-ornithine + H2O => Acetate + Ornithine | cytosol | 3.5.1.14, 3.5.1.16 | Acy1 | -
Ornithine Decarboxylase | H+ + Ornithine => CO2 + Putrescine | cytosol | 4.1.1.17 | Odc1 | -
Putrescine acetyltransferase | Acetyl-CoA + Putrescine => H+ + CoA + N Acetylputrescine C6H15N2O | cytosol | 2.3.1.57 | Sat1 or Sat2 | -
N acetylputrescine oxygen oxireductase  deaminating | H2O + O2 + N Acetylputrescine C6H15N2O => Ammonium + Hydrogen peroxide + N4 Acetylaminobutanal C6H11NO2 | cytosol | 1.4.3.4 | Maoa or Maob | -
N4 AcetylaminobutanalNAD oxidoreductase | H2O + NAD+ + N4 Acetylaminobutanal C6H11NO2 => 2 H+ + NADH + 4 Acetamidobutanoate C6H10NO3 | cytosol | 1.2.1.3 | Aldh1a2 or Aldh7a1 or Aldh1a1 or Aldh3a2 or Aldh1a2 or Aldh9a1 or Aldh1a2 | -
Putrescine:oxygen oxidoreductase (deaminating) | H2O + O2 + Putrescine => Ammonium + 4-Aminobutanal + Hydrogen peroxide | cytosol | 1.4.3.10, 1.4.3.22, 1.4.3.6 | Aoc1 or Aoc2 or Aoc3 or Aoc2 | -
Aminobutyraldehyde dehydrogenase | H2O + NAD+ + 4-Aminobutanal => 4-Aminobutanoate + 2 H+ + NADH | cytosol | 1.2.1.-, 1.2.1.19, 1.2.1.3 | Aldh9a1 | -
Spermidine synthase | S-Adenosylmethioninamine + Putrescine => H+ + Spermidine + 5-Methylthioadenosine | cytosol | 2.5.1.16 | Srm | -
5  methylthioadenosine phosphorylase | Phosphate + 5-Methylthioadenosine => Adenine + 5-Methylthio-5-deoxy-D-ribose 1-phosphate | cytosol | 2.4.2.28 | Mtap | -
5-methylthioribose-1-phosphate isomerase | 5-Methylthio-5-deoxy-D-ribose 1-phosphate <=> 5-Methylthio-5-deoxy-D-ribulose 1-phosphate | cytosol | 5.3.1.23 | - | -
5-Methylthio-5-deoxy-D-ribulose 1-phosphate dehydratase | 5-Methylthio-5-deoxy-D-ribulose 1-phosphate => H2O + 2,3-diketo-5-methylthio-1-phosphopentane | cytosol | 4.2.1.109 | - | -
2,3-diketo-5-methylthio-1-phosphopentane degradation reaction | H2O + O2 + 2,3-diketo-5-methylthio-1-phosphopentane => Phosphate + 2-keto-4-methylthiobutyrate + 2 H+ + Formate | cytosol | - | - | -
2-keto-4-methylthiobutyrate transamination | 2-keto-4-methylthiobutyrate + H+ + L-Glutamine => L-Glutamate + L-Methionine | cytosol | - | - | -
2-keto-4-methylthiobutyrate transamination | L-Glutamate + 2-keto-4-methylthiobutyrate => 2-Oxoglutarate + L-Methionine | cytosol | 2.6.1.5, 2.6.1.57 | - | -
L erythro 4 Hydroxyglutamate2 oxoglutarate aminotransferase | L erythro 4 Hydroxyglutamate C5H8NO5 + 2-Oxoglutarate => L-Glutamate + 4 Hydroxy 2 oxoglutarate C5H4O6 | cytosol | 2.6.1.23 | Got1 | -
Adenosylmethionine decarboxylase | H+ + S-Adenosyl-L-methionine => CO2 + S-Adenosylmethioninamine | cytosol | 4.1.1.50 | Amd1 | -
Arginine decarboxylase, mitochondrial | L-Arginine + H+ => Agmatine + CO2 | mitochondria | 4.1.1.19 | Azin2 | -
Agmatinase (m) | Agmatine + H2O => Putrescine + Urea CH4N2O | mitochondria | 3.5.3.11 | Agmat | -
Carbamoyl-phosphate synthase (glutamine-hydrolysing) | H2O + 2 ATP C10H12N5O13P3 + L-Glutamine + Bicarbonate => Carbamoyl phosphate + Phosphate + 2 H+ + 2 ADP C10H12N5O10P2 + L-Glutamate | cytosol | 6.3.5.5 | Cad | -
D-proline oxidase, perixosomal | O2 + D-Proline => H+ + Hydrogen peroxide + 1-Pyrroline-2-carboxylate | glyoxysome | 1.4.3.3 | Dao | -
L-glutamate 5-semialdehyde dehydratase (spontaneous) | L-Glutamate 5-semialdehyde => H2O + 1-Pyrroline-5-carboxylate + H+ | cytosol | - | - | -
Pyrroline-5-carboxylate reductase | NADPH + 2 H+ + 1-Pyrroline-5-carboxylate => L-Proline + NADP+ | cytosol | 1.5.1.2 | Pycr2 or Pycr3 | -
Proline oxidase  L proline  NAD | L-Proline + NAD+ => 1-Pyrroline-5-carboxylate + 2 H+ + NADH | cytosol | 1.5.1.2, 1.5.99.8 | Prodh2 | -
Pyrroline-5-carboxylate reductase(nadh) | 1-Pyrroline-5-carboxylate + 2 H+ + NADH => L-Proline + NAD+ | cytosol | 1.5.1.2, 1.5.99.8 | Pycr2 or Pycr3 | -
Proline dehydrogenase | L-Proline + FAD => 1-Pyrroline-5-carboxylate + H+ + FADH2 | cytosol | 1.5.-.-, 1.5.99.8 | Prodh2 | -
L hydroxyproline dehydrogenase  NAD   mitochondrial | NAD+ + 4hpro__LT => L 1 Pyrroline 3 hydroxy 5 carboxylate C5H6NO3 + NADH + 2 H+ | mitochondria | 1.5.1.12, 1.5.1.2 | Aldh4a1 or Aldh4a1 | -
L 1 pyrroline 3 hydroxy 5 carboxylate dehydrogenase | L 1 Pyrroline 3 hydroxy 5 carboxylate C5H6NO3 + NAD+ + 2 H2O => NADH + H+ + L erythro 4 Hydroxyglutamate C5H8NO5 | mitochondria | 1.2.1.88, 1.5.1, 1.5.1.12 | Aldh4a1 or Aldh4a1 | -
L 4 hydroxyglutamate semialdehyde dehydrogenase  mitochondrial | L 4 Hydroxyglutamate semialdehyde C5H9NO4 + NAD+ + H2O <=> NADH + 2 H+ + L erythro 4 Hydroxyglutamate C5H8NO5 | mitochondria | 1.2.1, 1.2.1.88 | Aldh4a1 or Aldh4a1 | -
L-erythro-4-Hydroxyglutamate:2-oxoglutarate aminotransferase 2, mitochondrial | Oxaloacetate + L erythro 4 Hydroxyglutamate C5H8NO5 => 4 Hydroxy 2 oxoglutarate C5H4O6 + L-Aspartate | mitochondria | - | Got2 | -
2-dehydro-3-deoxy-phosphogluconate aldolase, mitochondrial | 4 Hydroxy 2 oxoglutarate C5H4O6 <=> Glyoxylate + Pyruvate | mitochondria | 4.1.3.16, 4.1.3.42 | - | -
L erythro 4 Hydroxyglutamate2 oxoglutarate aminotransferase  mitochondrial | 2-Oxoglutarate + L erythro 4 Hydroxyglutamate C5H8NO5 => 4 Hydroxy 2 oxoglutarate C5H4O6 + L-Glutamate | mitochondria | 2.6.1.23 | Got2 | -
L 1 Pyrroline 3 hydroxy 5 carboxylate spontaneous conversion to L 4 Hydroxyglutamate semialdehyde  mitochondrial | L 1 Pyrroline 3 hydroxy 5 carboxylate C5H6NO3 + H+ + H2O <=> L 4 Hydroxyglutamate semialdehyde C5H9NO4 | mitochondria | - | - | -
N4-Acetylaminobutanal:NAD+ oxidoreductase (m) | N4 Acetylaminobutanal C6H11NO2 + NAD+ + H2O => 4 Acetamidobutanoate C6H10NO3 + NADH + 2 H+ | mitochondria | 1.2.1.3 | Aldh2 or Aldh4a1 or Aldh1b1 | -
L-Proline,2-oxoglutarate:oxygen oxidoreductase (4-hydroxylating) (ER) | L-Proline + O2 + 2-Oxoglutarate => CO2 + 4hpro__LT + Succinate | endoplasmic reticulum | 1.14.11, 1.14.11.2 | (P4ha1 and P4hb) or (P4ha2 and P4hb) | -
Argininosuccinate lyase | N(omega)-(L-Arginino)succinate <=> Fumarate + L-Arginine | cytosol | 4.3.2.1 | Asl | -
L-Arginine,NADPH:oxygen oxidoreductase (N-(omega)-hydroxyarginine-forming) | H+ + NADPH + O2 + L-Arginine => H2O + N-(omega)-Hydroxyarginine + NADP+ | cytosol | 1.14.13.39 | Nos3 or 4844 or Nos1 or Nos2 or Nos2 or 4845 | -
Nitric Oxide Synthase (NO forming) | 2 N-(omega)-Hydroxyarginine + NADPH + 2 O2 => 2 H2O + 2 L-Citrulline + H+ + 2 Nitric oxide + NADP+ | cytosol | 1.14.13.39 | Nos3 or 4844 or Nos1 or Nos2 or Nos2 or 4845 | -
Argininosuccinate synthase | L-Citrulline + L-Aspartate + ATP C10H12N5O13P3 => Diphosphate + N(omega)-(L-Arginino)succinate + H+ + AMP C10H12N5O7P | cytosol | 6.3.4.5 | Ass1 or Ass1 | -
Pyrroline-5-carboxylate reductase, mitochondria | NADPH + 1-Pyrroline-5-carboxylate + 2 H+ => NADP+ + L-Proline | mitochondria | 1.5.1.2 | Pycr1 or Pycr1 | -
Proline oxidase  NAD   mitochondrial | NAD+ + L-Proline => NADH + 1-Pyrroline-5-carboxylate + 2 H+ | mitochondria | 1.5.1.2, 1.5.99.8 | Prodh | -
Pyrroline-5-carboxylate reductase (m) | NADH + 1-Pyrroline-5-carboxylate + 2 H+ => NAD+ + L-Proline | mitochondria | 1.5.1.2, 1.5.99.8 | Pycr1 or Pycr1 | -
Proline dehydrogenase (m) | FAD + L-Proline => FADH2 + 1-Pyrroline-5-carboxylate + H+ | mitochondria | 1.5.-.-, 1.5.99.8 | Prodh | -

Genes: Aldh4a1, Aldh9a1, Acy1, Amd1, Agmat, Maoa, Maob, Azin2, Asl, Ass1, Cad, Dao, Got1, Got2, Mtap, Aldh1a2, Aldh7a1, Aldh1a1, Aldh3a2, Aldh2, Aldh1b1, Nos3, 4844, Nos1, Nos2, 4845, Odc1, Pycr2, Pycr3, Pycr1, Prodh2, Prodh, P4ha1, P4hb, P4ha2, Sat1, Sat2, Aoc1, Aoc2, Aoc3, Srm